# Cobalamin transport and metabolism - Rhizobium sp. SL42
KEGG pathway rhiu04980
Organism: Rhizobium sp. SL42 (Prokaryotes > Bacteria > Alphaproteobacteria > Rhizobium)
The steps and any description are KEGG's general ones. This genome's genes are matched to them by orthology.
Only part of this genome's gene assignments is listed here.
Class: Organismal Systems > Digestive system

Interactions and regulation (reference wiring, genes placed by orthology)
* Cobamide coenzyme activates scpA.

Genes
* scpA (IM739_18415): methylmalonyl-CoA mutase [K01847; EC 5.4.99.2]
